Valine, leucine and isoleucine degradation in Ralstonia metallidurans (strain CH34 / ATCC 43123 / DSM 2839)
Subsystem of Path2Models BMID000000140463, a genome-scale metabolic model of Ralstonia metallidurans (strain CH34 / ATCC 43123 / DSM 2839). It holds 29 reactions and 80 genes.
The model assigns no subsystems; reactions are grouped by the KEGG pathway of their KEGG reaction, so a group may be only a fragment of its pathway. Arrows are two-way because the pipeline did not curate directions.

- acetoacetate + succinyl-CoA(5-) <=> acetoacetyl-CoA(4-) + succinate(2-) in the intracellular. succinyl-CoA:acetoacetate CoA-transferase (EC 2.8.3.5), encoded by Rmet_1153 or Rmet_1154.
- CoA + acetoacetyl-CoA(4-) <=> 2 acetyl-CoA(4-) in the intracellular. Acetyl-CoA:acetyl-CoA C-acetyltransferase (EC 2.3.1.16, 2.3.1.9), encoded by Rmet_0106 or Rmet_1357 or Rmet_1362 or Rmet_1853 or Rmet_3805 or Rmet_4413 or Rmet_5156 or Rmet_5432 or Rmet_5499 or Rmet_5510.
- acetoacetate + acetyl-CoA(4-) <=> (3S)-3-hydroxy-3-methylglutaryl-CoA(5-) in the intracellular. (S)-3-hydroxy-3-methylglutaryl-CoA acetoacetate-lyase (acetyl-CoA-forming) (EC 4.1.3.4), encoded by Rmet_0607 or Rmet_2124 or MetaCyc_GJ5G_632_MONOMER or MetaCyc_GJ5G_2248_MONOMER.
- H2O + 3-methylglutaconyl-CoA <=> (3S)-3-hydroxy-3-methylglutaryl-CoA(5-) in the intracellular. (S)-3-Hydroxy-3-methylglutaryl-CoA hydro-lyase (trans-3-methylglutaconyl-CoA-forming) (EC 4.2.1.18), encoded by Rmet_0113.
- CoA + 2-methylacetoacetyl-CoA(4-) <=> acetyl-CoA(4-) + propionyl-CoA(4-) in the intracellular. acetyl-CoA:propanoyl-CoA 2-C-acetyltransferase (EC 2.3.1.16, 2.3.1.9), encoded by Rmet_0387 or Rmet_3669.
- CoA + NAD(+) + (S)-methylmalonate semialdehyde <=> NADH(2-) + CO(2) + propionyl-CoA(4-) in the intracellular. (S)-Methylmalonate semialdehyde:NAD+ oxidoreductase (CoA-propanoylating) (EC 1.2.1.27), encoded by Rmet_0206.
- 2 H(+) + (S)-3-methyl-2-oxovalerate + Thiamine diphosphate <=> CO(2) + 2-Methyl-1-hydroxybutyl-TPP in the intracellular. R07603 (EC 1.2.4.4), encoded by Rmet_1199 or Rmet_2048 or Rmet_2398 or Rmet_4216 or Rmet_4888.
- H(+) + [Dihydrolipoyllysine-residue (2-methylpropanoyl)transferase] S-(2-methylbutanoyl)dihydrolipoyllysine + Thiamine diphosphate <=> 2-Methyl-1-hydroxybutyl-TPP + Enzyme N6-(lipoyl)lysine in the intracellular. R07604 (EC 1.2.4.4), encoded by Rmet_1199 or Rmet_2048 or Rmet_2398 or Rmet_4216 or Rmet_4888.
- H(+) + NADH(2-) + Enzyme N6-(lipoyl)lysine <=> dihydrolipoylprotein + NAD(+) in the intracellular. enzyme N6-(dihydrolipoyl)lysine:NAD+ oxidoreductase (EC 1.8.1.4), encoded by Rmet_1199 or Rmet_2048 or Rmet_2398 or Rmet_4216 or Rmet_4888 or Rmet_2049 or Rmet_2050 or Rmet_1196 or Rmet_1197 or Rmet_4132 or Rmet_4133 or Rmet_4134 or Rmet_4263.
- dihydrolipoylprotein + 2-methylbutanoyl-CoA <=> CoA + [Dihydrolipoyllysine-residue (2-methylpropanoyl)transferase] S-(2-methylbutanoyl)dihydrolipoyllysine in the intracellular. (S)-2-methylbutanoyl-CoA:enzyme N6-(dihydrolipoyl)lysine S-(2-methylbutanoyl)transferase (EC 2.3.1.168), encoded by Rmet_1199 or Rmet_2048 or Rmet_2398 or Rmet_4216 or Rmet_4888.
- 3-hydroxy-2-isobutyrate + NAD(+) <=> H(+) + NADH(2-) + (S)-methylmalonate semialdehyde in the intracellular. 3-Hydroxy-2-methylpropanoate:NAD+ oxidoreductase (EC 1.1.1.31, 1.1.1.35), encoded by Rmet_5511 or Rmet_1835 or Rmet_2821 or Rmet_4459 or MetaCyc_GJ5G_4878_MONOMER or MetaCyc_GJ5G_4908_MONOMER.
- H2O + NAD(+) + (S)-methylmalonate semialdehyde <=> 2 H(+) + NADH(2-) + methylmalonate(2-) in the intracellular. (S)-Methylmalonate semialdehyde:NAD+ oxidoreductase (EC 1.2.1.3), encoded by Rmet_0677 or Rmet_1898 or Rmet_3207 or Rmet_3632 or Rmet_4856 or Rmet_5017 or Rmet_5128.
- H(+) + NADH(2-) + 2-methylacetoacetyl-CoA(4-) <=> (2S,3S)-3-hydroxy-2-methylbutanoyl-CoA(4-) + NAD(+) in the intracellular. (2S,3S)-3-hydroxy-2-methylbutanoyl-CoA:NAD+ oxidoreductase (EC 1.1.1.178, 1.1.1.35), encoded by Rmet_5511.
- H2O + 2-methylbut-2-enoyl-CoA <=> (2S,3S)-3-hydroxy-2-methylbutanoyl-CoA(4-) in the intracellular. (2S,3S)-3-Hydroxy-2-methylbutanoyl-CoA hydro-liase (EC 4.2.1.17), encoded by Rmet_0080 or Rmet_0841 or Rmet_2022 or Rmet_3162 or Rmet_5154 or Rmet_5505 or Rmet_5511.
- H(+) + NADH(2-) + NH4(+) + 4-methyl-2-oxopentanoate <=> L-leucine zwitterion + H2O + NAD(+) in the intracellular. L-leucine:NAD+ oxidoreductase (deaminating) (EC 1.4.1.9), encoded by Rmet_0493.
- 4-methyl-2-oxopentanoate + L-glutamate <=> L-leucine zwitterion + 2-oxoglutarate in the intracellular. L-Leucine:2-oxoglutarate aminotransferase (EC 2.6.1.42, 2.6.1.6, 2.6.1.67), encoded by Rmet_0493 or MetaCyc_GJ5G_515_MONOMER.
- 3-methyl-2-oxobutanoate + L-glutamate <=> L-valine zwitterion + 2-oxoglutarate in the intracellular. L-Valine:2-oxoglutarate aminotransferase (EC 2.6.1.42, 2.6.1.6), encoded by Rmet_0493 or Rmet_1967 or MetaCyc_GJ5G_515_MONOMER.
- 2-oxoglutarate + L-isoleucine zwitterion <=> (S)-3-methyl-2-oxovalerate + L-glutamate in the intracellular. L-Isoleucine:2-oxoglutarate aminotransferase (EC 2.6.1.42, 2.6.1.67), encoded by Rmet_0493 or MetaCyc_GJ5G_515_MONOMER.
- H2O + L-isoleucine zwitterion + dioxygen <=> NH4(+) + hydrogen peroxide + (S)-3-methyl-2-oxovalerate in the intracellular. L-Isoleucine:oxygen oxidoreductase (deaminating) (EC 1.4.3.2), encoded by Rmet_0493.
- H(+) + NADH(2-) + NH4(+) + 3-methyl-2-oxobutanoate <=> L-valine zwitterion + H2O + NAD(+) in the intracellular. L-Valine:NAD+ oxidoreductase(deaminating) (EC 1.4.1.23, 1.4.1.9), encoded by Rmet_0493 or Rmet_1967.
- 2-oxoglutarate + (S)-3-aminoisobutyric acid zwitterion <=> L-glutamate + (S)-methylmalonate semialdehyde in the intracellular. L-3-amino-isobutanoate:2-oxoglutarate aminotransferase (EC 2.6.1.22), encoded by MetaCyc_GJ5G_1688_MONOMER.
- L-alanine zwitterion + (S)-methylmalonate semialdehyde <=> (S)-3-aminoisobutyric acid zwitterion + pyruvate in the intracellular. L-Alanine:3-oxopropanoate aminotransferase (EC 2.6.1.18), encoded by Rmet_0205.
- H(+) + ADP + phosphate + 3-methylglutaconyl-CoA <=> ATP + 3-methylbut-2-enoyl-CoA + bicarbonate in the intracellular. 3-Methylcrotonoyl-CoA:carbon-dioxide ligase (ADP-forming) (EC 6.4.1.4), encoded by Rmet_0608 or Rmet_0609.
- H2O + 3-methylbut-2-enoyl-CoA <=> 3-hydroxyisovaleryl-CoA in the intracellular. 3-Hydroxyisopentyl-CoA hydro-lyase (EC 4.2.1.17), encoded by Rmet_0080 or Rmet_0841 or Rmet_2022 or Rmet_3162 or Rmet_5154 or Rmet_5505 or Rmet_5511.
- H(+) + isovaleryl-CoA + FAD <=> H(+) + FADH2 + 3-methylbut-2-enoyl-CoA in the intracellular. 3-methylbutanoyl-CoA:(acceptor) 2,3-oxidoreductase (EC 1.3.8.4, 1.3.8.7, 1.3.99.10, 1.3.99.3), encoded by Rmet_0103 or Rmet_0845 or Rmet_0968 or Rmet_1814 or Rmet_2199 or Rmet_3412 or Rmet_3727 or Rmet_3899 or Rmet_4410 or Rmet_4458 or Rmet_4574 or Rmet_4575 or Rmet_4613 or Rmet_5024 or Rmet_5152 or Rmet_5357 or Rmet_5358 or Rmet_5437 or Rmet_5837.
- succinyl-CoA(5-) <=> (R)-methylmalonyl-CoA(5-) in the intracellular. (R)-Methylmalonyl-CoA CoA-carbonylmutase (EC 5.4.99.2), encoded by Rmet_0210.
- H2O + methacrylyl-CoA <=> (S)-3-hydroxyisobutyryl-CoA in the intracellular. (S)-3-Hydroxyisobutyryl-CoA hydro-lyase (EC 4.2.1.17), encoded by Rmet_0080 or Rmet_0841 or Rmet_2022 or Rmet_3162 or Rmet_5154 or Rmet_5505 or Rmet_5511.
- AH2 + methacrylyl-CoA <=> isobutyryl-CoA + an oxidized electron acceptor in the intracellular. 2-methylpropanoyl-CoA:(acceptor) 2,3-oxidoreductase (EC 1.3.8.1, 1.3.8.7, 1.3.99.-, 1.3.99.12), encoded by Rmet_0845 or Rmet_0968 or Rmet_1814 or Rmet_2199 or Rmet_3412 or Rmet_3727 or Rmet_3899 or Rmet_4410 or Rmet_4458 or Rmet_4574 or Rmet_4575 or Rmet_4613 or Rmet_5024 or Rmet_5152 or Rmet_5357 or Rmet_5358 or Rmet_5437 or Rmet_5837 or Rmet_1852.
- AH2 + 2-methylbut-2-enoyl-CoA <=> 2-methylbutanoyl-CoA + an oxidized electron acceptor in the intracellular. (S)-2-methylbutanoyl-CoA:acceptor 2,3-oxidoreductase (EC 1.3.8.1, 1.3.8.7, 1.3.99.12, 1.3.99.2, 1.3.99.3), encoded by Rmet_0845 or Rmet_0968 or Rmet_1814 or Rmet_2199 or Rmet_3412 or Rmet_3727 or Rmet_3899 or Rmet_4410 or Rmet_4458 or Rmet_4574 or Rmet_4575 or Rmet_4613 or Rmet_5024 or Rmet_5152 or Rmet_5357 or Rmet_5358 or Rmet_5437 or Rmet_5837 or Rmet_1852.